Folate biosynthesis - Enterobacter ludwigii EN-119
KEGG pathway elg00790
Organism: Enterobacter ludwigii EN-119 (Prokaryotes > Bacteria > Enterobacteria > Enterobacter)
Derived from the reference map by orthology, which does not show that the pathway is active here.
Class: Metabolism > Metabolism of cofactors and vitamins

Tetrahydrofolate biosynthesis, GTP => THF (module M00126, complete in this genome):
1) GTP => Formamidopyrimidine nucleoside triphosphate. GTP + H2O <=> Formamidopyrimidine nucleoside triphosphate (R00428, EC 3.5.4.16). Catalysed by GTP cyclohydrolase IA: BH714_11395.
2) Formamidopyrimidine nucleoside triphosphate => 2,5-Diaminopyrimidine nucleoside triphosphate. Formamidopyrimidine nucleoside triphosphate + H2O <=> 2,5-Diaminopyrimidine nucleoside triphosphate + Formate (R05046, EC 3.5.4.16). Catalysed by GTP cyclohydrolase IA: BH714_11395.
3) 2,5-Diaminopyrimidine nucleoside triphosphate <=> 2,5-Diamino-6-(5'-triphosphoryl-3',4'-trihydroxy-2'-oxopentyl)-amino-4-oxopyrimidine (R05048, EC 3.5.4.16). Catalysed by GTP cyclohydrolase IA: BH714_11395.
4) 2,5-Diamino-6-(5'-triphosphoryl-3',4'-trihydroxy-2'-oxopentyl)-amino-4-oxopyrimidine => 7,8-Dihydroneopterin 3'-triphosphate. 7,8-Dihydroneopterin 3'-triphosphate + H2O <=> 2,5-Diamino-6-(5'-triphosphoryl-3',4'-trihydroxy-2'-oxopentyl)-amino-4-oxopyrimidine (R04639, EC 3.5.4.16). Catalysed by GTP cyclohydrolase IA: BH714_11395.
5) 7,8-Dihydroneopterin 3'-triphosphate => Dihydroneopterin phosphate. 7,8-Dihydroneopterin 3'-triphosphate + H2O <=> Dihydroneopterin phosphate + Diphosphate (R04638, EC 3.6.1.67). Catalysed by dihydroneopterin triphosphate diphosphatase: BH714_09700.
6) Dihydroneopterin phosphate => 7,8-Dihydroneopterin. Reaction R04621. No gene is listed for this step.
* Alternative to steps 5-6: 7,8-Dihydroneopterin 3'-triphosphate => 7,8-Dihydroneopterin. 7,8-Dihydroneopterin 3'-triphosphate + 3 H2O <=> 7,8-Dihydroneopterin + 3 Orthophosphate (R04620, EC 3.1.3.1). Catalysed by alkaline phosphatase: BH714_00575.
7) 7,8-Dihydroneopterin => 6-(Hydroxymethyl)-7,8-dihydropterin. 7,8-Dihydroneopterin <=> Glycolaldehyde + 6-(Hydroxymethyl)-7,8-dihydropterin (R03504, EC 4.1.2.25). Catalysed by 7,8-dihydroneopterin aldolase/epimerase/oxygenase: folB (BH714_20585).
8) 6-(Hydroxymethyl)-7,8-dihydropterin => 6-Hydroxymethyl-7,8-dihydropterin diphosphate. ATP + 6-(Hydroxymethyl)-7,8-dihydropterin <=> AMP + 6-Hydroxymethyl-7,8-dihydropterin diphosphate (R03503, EC 2.7.6.3). Catalysed by 2-amino-4-hydroxy-6-hydroxymethyldihydropteridine diphosphokinase: BH714_18600.
9) From the product of step 7: 6-(Hydroxymethyl)-7,8-dihydropterin => Dihydropteroate. 6-(Hydroxymethyl)-7,8-dihydropterin + 4-Aminobenzoate <=> Dihydropteroate + H2O (R03066, EC 2.5.1.15). Catalysed by dihydropteroate synthase: BH714_19910.
10) From the product of step 8: 6-Hydroxymethyl-7,8-dihydropterin diphosphate => Dihydropteroate. 6-Hydroxymethyl-7,8-dihydropterin diphosphate + 4-Aminobenzoate <=> Diphosphate + Dihydropteroate (R03067, EC 2.5.1.15). Catalysed by dihydropteroate synthase: BH714_19910.
11) Dihydropteroate => Dihydrofolate. ATP + Dihydropteroate + L-Glutamate <=> ADP + Orthophosphate + Dihydrofolate (R02237, EC 6.3.2.12, 6.3.2.17). Catalysed by dihydrofolate synthase / folylpolyglutamate synthase: BH714_12010.
12) Dihydrofolate <=> Tetrahydrofolate. Tetrahydrofolate + NAD+ <=> Dihydrofolate + NADH + H+ (R00936, EC 1.5.1.3). Catalysed by dihydrofolate reductase: folA (BH714_18175); dihydromonapterin reductase / dihydrofolate reductase: BH714_06050. Alternatively: Tetrahydrofolate + NADP+ <=> Dihydrofolate + NADPH + H+ (R00939, EC 1.5.1.3). Catalysed by dihydrofolate reductase: folA; dihydromonapterin reductase / dihydrofolate reductase: BH714_06050.

PreQ1 biosynthesis, GTP => 7-Aminomethyl-7-deazaguanine (module M00988, complete in this genome):
1) GTP => Formamidopyrimidine nucleoside triphosphate. Reaction R00428 (BH714_11395), as in step 1 of module M00126.
2) Formamidopyrimidine nucleoside triphosphate => 2,5-Diaminopyrimidine nucleoside triphosphate. Reaction R05046 (BH714_11395), as in step 2 of module M00126.
3) 2,5-Diaminopyrimidine nucleoside triphosphate => 2,5-Diamino-6-(5'-triphosphoryl-3',4'-trihydroxy-2'-oxopentyl)-amino-4-oxopyrimidine. Reaction R05048 (BH714_11395), as in step 3 of module M00126.
4) 2,5-Diamino-6-(5'-triphosphoryl-3',4'-trihydroxy-2'-oxopentyl)-amino-4-oxopyrimidine => 7,8-Dihydroneopterin 3'-triphosphate. Reaction R04639 (BH714_11395), as in step 4 of module M00126.
5) 7,8-Dihydroneopterin 3'-triphosphate => 6-Carboxy-5,6,7,8-tetrahydropterin. 7,8-Dihydroneopterin 3'-triphosphate + H2O <=> 6-Carboxy-5,6,7,8-tetrahydropterin + Acetaldehyde + Triphosphate (R09959, EC 4.1.2.50). Catalysed by 6-pyruvoyltetrahydropterin/6-carboxytetrahydropterin synthase: BH714_21865.
6) 6-Carboxy-5,6,7,8-tetrahydropterin => 7-Carboxy-7-carbaguanine. 6-Carboxy-5,6,7,8-tetrahydropterin <=> 7-Carboxy-7-carbaguanine + Ammonia (R10002, EC 4.3.99.3). Catalysed by 7-carboxy-7-deazaguanine synthase: BH714_21860.
7) 7-Carboxy-7-carbaguanine => 7-Cyano-7-carbaguanine. 2 ATP + Ammonia + 7-Carboxy-7-carbaguanine <=> 2 AMP + 2 Diphosphate + 7-Cyano-7-carbaguanine (R09978, EC 6.3.4.20). Catalysed by 7-cyano-7-deazaguanine synthase: BH714_00885.
8) 7-Cyano-7-carbaguanine => 7-Aminomethyl-7-carbaguanine. 7-Aminomethyl-7-carbaguanine + 2 NADP+ <=> 7-Cyano-7-carbaguanine + 2 NADPH + 2 H+ (R07605, EC 1.7.1.13). Catalysed by 7-cyano-7-deazaguanine reductase: BH714_21765.

Molybdenum cofactor biosynthesis, GTP => molybdenum cofactor (module M00880, complete in this genome):
1) GTP => (8S)-3',8-Cyclo-7,8-dihydroguanosine 5'-triphosphate. GTP + S-Adenosyl-L-methionine + Reduced acceptor <=> (8S)-3',8-Cyclo-7,8-dihydroguanosine 5'-triphosphate + 5'-Deoxyadenosine + L-Methionine + Acceptor (R09394, EC 4.1.99.22). Catalysed by GTP 3',8-cyclase: moaA (BH714_02775).
2) (8S)-3',8-Cyclo-7,8-dihydroguanosine 5'-triphosphate => Precursor Z. (8S)-3',8-Cyclo-7,8-dihydroguanosine 5'-triphosphate + H2O <=> Precursor Z + Diphosphate (R11372, EC 4.6.1.17). Catalysed by cyclic pyranopterin monophosphate synthase: BH714_02785.
3) Precursor Z => Molybdopterin. Precursor Z + 2 Thiocarboxy-[sulfur-carrier protein] <=> Molybdopterin + 2 Sulfur-carrier protein (R09395, EC 2.8.1.12). Catalysed by molybdopterin synthase catalytic subunit: moaE (BH714_02795).
4) Molybdopterin => Adenylated molybdopterin. ATP + Molybdopterin <=> Diphosphate + Adenylated molybdopterin (R09726, EC 2.7.7.75). Catalysed by molybdopterin adenylyltransferase: BH714_02780; molybdopterin adenylyltransferase: BH714_18035.
5) Adenylated molybdopterin => Molybdoenzyme molybdenum cofactor. Adenylated molybdopterin + Molybdate <=> Molybdoenzyme molybdenum cofactor + AMP + H2O (R09735, EC 2.10.1.1). Catalysed by molybdopterin molybdotransferase: BH714_03055.

Further reactions:
* GTP => 2,5-Diamino-6-(5-phospho-D-ribosylamino)pyrimidin-4(3H)-one. GTP + 4 H2O <=> Formate + 2,5-Diamino-6-(5-phospho-D-ribosylamino)pyrimidin-4(3H)-one + 2 Orthophosphate (R00425, EC 3.5.4.25). Catalysed by GTP cyclohydrolase II: BH714_08345.
* 7,8-Dihydroneopterin 3'-triphosphate => 6-Pyruvoyltetrahydropterin. 7,8-Dihydroneopterin 3'-triphosphate <=> 6-Pyruvoyltetrahydropterin + Triphosphate (R04286, EC 4.2.3.12). Catalysed by 6-pyruvoyltetrahydropterin/6-carboxytetrahydropterin synthase: BH714_21865.
* 7,8-Dihydroneopterin 3'-triphosphate <=> 7,8-Dihydromonapterin 3'-triphosphate (R11082, EC 5.1.99.7). Catalysed by D-erythro-7,8-dihydroneopterin triphosphate epimerase: BH714_11950.
* 7,8-Dihydroneopterin => 7,8-Dihydroxanthopterin. 7,8-Dihydroneopterin + Oxygen <=> 7,8-Dihydroxanthopterin + Formate + Glycolaldehyde (R11037, EC 1.13.11.81). Catalysed by 7,8-dihydroneopterin aldolase/epimerase/oxygenase: folB.
* 7,8-Dihydroneopterin <=> 7,8-Dihydromonapterin (R11073, EC 5.1.99.8). Catalysed by 7,8-dihydroneopterin aldolase/epimerase/oxygenase: folB.
* 7,8-Dihydromonapterin => 5,6,7,8-Tetrahydromonapterin. 5,6,7,8-Tetrahydromonapterin + NADP+ <=> 7,8-Dihydromonapterin + NADPH + H+ (R11019, EC 1.5.1.50). Catalysed by dihydromonapterin reductase / dihydrofolate reductase: BH714_06050.
* Dihydrofolate <=> Folate. Dihydrofolate + NAD+ <=> Folate + NADH + H+ (R02235, EC 1.5.1.3). Catalysed by dihydrofolate reductase: folA.
* Folate => Tetrahydrofolate. Tetrahydrofolate + 2 NAD+ <=> Folate + 2 NADH + 2 H+ (R00937, EC 1.5.1.3). Catalysed by dihydrofolate reductase: folA.
* Tetrahydrofolate <=> THF-L-glutamate. ATP + Tetrahydrofolate + L-Glutamate <=> ADP + Orthophosphate + THF-L-glutamate (R00942, EC 6.3.2.17). Catalysed by dihydrofolate synthase / folylpolyglutamate synthase: BH714_12010.
* Folate => Tetrahydrofolate. Tetrahydrofolate + 2 NADP+ <=> Folate + 2 NADPH + 2 H+ (R00940, EC 1.5.1.3). Catalysed by dihydrofolate reductase: folA.
* Dihydrofolate <=> Folate. Dihydrofolate + NADP+ <=> Folate + NADPH + H+ (R02236, EC 1.5.1.3). Catalysed by dihydrofolate reductase: folA.
* 7,8-Dihydrobiopterin => Tetrahydrobiopterin. Tetrahydrobiopterin + NADP+ <=> 7,8-Dihydrobiopterin + NADPH + H+ (R11765, EC 1.5.1.3). Catalysed by dihydrofolate reductase: folA.
* Molybdoenzyme molybdenum cofactor => Guanylyl molybdenum cofactor. Molybdoenzyme molybdenum cofactor + GTP <=> Guanylyl molybdenum cofactor + Diphosphate (R11581, EC 2.7.7.77). Catalysed by molybdenum cofactor guanylyltransferase: mobA (BH714_14960).
* Chorismate => 4-Amino-4-deoxychorismate. Chorismate + L-Glutamine <=> 4-Amino-4-deoxychorismate + L-Glutamate (R01716, EC 2.6.1.85). Catalysed by para-aminobenzoate synthetase component II: BH714_13610; para-aminobenzoate synthetase component I: pabB (BH714_09430).
* 4-Amino-4-deoxychorismate => 4-Aminobenzoate. 4-Amino-4-deoxychorismate <=> 4-Aminobenzoate + Pyruvate (R05553, EC 4.1.3.38). Catalysed by 4-amino-4-deoxychorismate lyase: BH714_04545.
* THF-polyglutamate <=> THF-polyglutamate. ATP + THF-polyglutamate(n) + L-Glutamate <=> ADP + Orthophosphate + THF-polyglutamate(n+1) (R04241, EC 6.3.2.17). Catalysed by dihydrofolate synthase / folylpolyglutamate synthase: BH714_12010.

Modules complete in this genome:
* Tetrahydrofolate biosynthesis, GTP => THF (M00126)
* Molybdenum cofactor biosynthesis, GTP => molybdenum cofactor (M00880)
* PreQ1 biosynthesis, GTP => 7-Aminomethyl-7-deazaguanine (M00988)
